Cardiolipin Biosynthesis CL(i-12:0/i-20:0/i-12:0/i-20:0) (SMP0053768, PW054676)

Organism: Homo sapiens
Category: Disease

Summary:
Cardiolipin (CL) is an important component of the inner mitochondrial membrane where it constitutes about 20% of the total lipid composition. It is essential for the optimal function of numerous enzymes that are involved in mitochondrial energy metabolism. (Wikipedia) Cardiolipin biosynthesis occurs mainly in the mitochondria, but there also exists an alternative synthesis route for CDP-diacylglycerol that takes place in the endoplasmic reticulum. This second route may supplement this pathway. All membrane-localized enzymes are coloured dark green in the image. First, dihydroxyacetone phosphate (or glycerone phosphate) from glycolysis is used by the cytosolic enzyme glycerol-3-phosphate dehydrogenase [NAD(+)] to synthesize sn-glycerol 3-phosphate. Second, the mitochondrial outer membrane enzyme glycerol-3-phosphate acyltransferase esterifies an acyl-group to the sn-1 position of sn-glycerol 3-phosphate to form 1-acyl-sn-glycerol 3-phosphate (lysophosphatidic acid or LPA). Third, the enzyme 1-acyl-sn-glycerol-3-phosphate acyltransferase converts LPA into phosphatidic acid (PA or 1,2-diacyl-sn-glycerol 3-phosphate) by esterifying an acyl-group to the sn-2 position of the glycerol backbone. PA is then transferred to the inner mitochondrial membrane to continue cardiolipin synthesis. Fourth, magnesium-dependent phosphatidate cytidylyltransferase catalyzes the conversion of PA into CDP-diacylglycerol. Fifth, CDP-diacylglycerol--glycerol-3-phosphate 3-phosphatidyltransferase synthesizes phosphatidylglycerophosphate (PGP). Sixth, phosphatidylglycerophosphatase and protein-tyrosine phosphatase dephosphorylates PGP to form phosphatidylglycerol (PG). Last, cardiolipin synthase catalyzes the synthesis of cardiolipin by transferring a phosphatidyl group from a second CDP-diacylglycerol to PG. It requires a divalent metal cation cofactor. Newly synthesized cardiolipins undergo remodeling, a process carried out by the enzyme tafazzin. A mutated tafazzin gene disrupts this post-synthetic remodeling and causes Barth syndrome (BTHS), an X-linked human disease (PMID: 16973164). BTHS patients seem to lack acyl specificity and consequently, many potential cardiolipin species can exist (PMID: 16226238).

Steps:
1. NADH + Dihydroxyacetone phosphate + Hydrogen Ion => NAD + Glycerol 3-phosphate; enzyme: Glycerol-3-phosphate dehydrogenase [NAD(+)], cytoplasmic (GPD1)
2. Isododecanoyl-CoA + Glycerol 3-phosphate => Coenzyme A + LPA(i-12:0/0:0); enzyme: Glycerol-3-phosphate acyltransferase 1, mitochondrial (GPAM)
3. LPA(i-12:0/0:0) + Isoeicosanoyl-CoA => Coenzyme A + PA(i-12:0/i-20:0); enzyme: 1-acyl-sn-glycerol-3-phosphate acyltransferase epsilon (AGPAT5)
4. Cytidine triphosphate + PA(i-12:0/i-20:0) => CDP-DG(i-12:0/i-20:0) + Pyrophosphate; enzyme: Phosphatidate cytidylyltransferase 2 (CDS2); EC 2.7.7.41
5. CDP-DG(i-12:0/i-20:0) + Glycerol 3-phosphate => Cytidine monophosphate + PGP(i-12:0/i-20:0); enzyme: CDP-diacylglycerol--glycerol-3-phosphate 3-phosphatidyltransferase, mitochondrial (PGS1); EC 2.7.8.5
6. Water + PGP(i-12:0/i-20:0) => Phosphate + PG(i-12:0/i-20:0); enzyme: Phosphatidylglycerophosphatase and protein-tyrosine phosphatase 1 (PTPMT1)
7. CDP-DG(i-12:0/i-20:0) + PG(i-12:0/i-20:0) => Cytidine monophosphate + CL(i-12:0/i-20:0/i-12:0/i-20:0); enzyme: Cardiolipin synthase (CRLS1)

Linked pathways:
Glycolysis via Dihydroxyacetone phosphate

Proteins:
Phosphatidate cytidylyltransferase 2 (CDS2, O95674); Cardiolipin synthase (CRLS1, Q9UJA2); CDP-diacylglycerol--glycerol-3-phosphate 3-phosphatidyltransferase, mitochondrial (PGS1, Q32NB8); Glycerol-3-phosphate acyltransferase 1, mitochondrial (GPAM, Q9HCL2); Glycerol-3-phosphate dehydrogenase [NAD(+)], cytoplasmic (GPD1, P21695); Phosphatidylglycerophosphatase and protein-tyrosine phosphatase 1 (PTPMT1, Q8WUK0); 1-acyl-sn-glycerol-3-phosphate acyltransferase epsilon (AGPAT5, Q9NUQ2)

Metabolites:
CDP-DG(i-12:0/i-20:0); CL(i-12:0/i-20:0/i-12:0/i-20:0); Coenzyme A; Cytidine monophosphate; Cytidine triphosphate; Dihydroxyacetone phosphate; Glycerol 3-phosphate; Hydrogen Ion; Isododecanoyl-CoA; Isoeicosanoyl-CoA; LPA(i-12:0/0:0); NAD; NADH; PA(i-12:0/i-20:0); PG(i-12:0/i-20:0); PGP(i-12:0/i-20:0); Phosphate; Pyrophosphate; Water

References:
PMID 16678169, PMID 21173190, PMID 22409430, PMID 18238778, PMID 16460752, PMID 24549054, PMID 7772607, PMID 14702039, PMID 17974005